AGORA 1.03 Campylobacter coli JV20: Ubiquinone and other terpenoid-quinone biosynthesis
Organism: Campylobacter coli JV20
3 reactions and 2 genes.

- 2-Demethylmenaquinone 8 + S-Adenosyl-L-methionine <-> S-Adenosyl-L-homocysteine + H+ + Menaquinone 8 in the cytosol. S-adenosylmethione:2-demthylmenaquinone methyltransferase (menaquinone 8), encoded by 864566.3.peg.1252.
- S-Adenosyl-L-methionine + Demethylphylloquinone <-> S-Adenosyl-L-homocysteine + H+ + phylloquinone in the cytosol. 2-heptaprenyl-1,4-naphthoquinone methyltransferase (EC 2.1.1.163), encoded by 864566.3.peg.1252.
- 3-Octaprenyl-4-hydroxybenzoate + H+ -> 2-Octaprenylphenol + CO2 in the cytosol. Octaprenyl-hydroxybenzoate decarboxylase (EC 4.1.1.98), encoded by 864566.3.peg.1472.

Genes: 864566.3.peg.1252, 864566.3.peg.1472